CFT073 (PaulineGHG/aucomana): pyruvate fermentation to butanoate
Organism: an organism or community that the file does not name
4 reactions and 9 genes.

reaction | equation | compartment | EC | gene rule | PMID
pyruvate oxidoreductase | 2 an oxidized ferredoxin [iron-sulfur] cluster + pyruvate + CoA <-> acetyl-CoA + CO2 + 2 a reduced ferredoxin [iron-sulfur] cluster + H+ | cytosol | - | c1127 | -
Probable acetyl-CoA acetyltransferase | 2 acetyl-CoA <-> CoA + acetoacetyl-CoA | cytosol | - | (c4792) or (c2767) or (c2887) or (c3441) | -
(S)-3-Hydroxybutanoyl-CoA:NAD+ oxidoreductase | (S)-3-hydroxybutanoyl-CoA + NAD+ <-> acetoacetyl-CoA + NADH + H+ | cytosol | - | (c2886) or (c4793) or (c2467) | -
(S)-3-hydroxybutanoyl-CoA dehydrogenase | (S)-3-hydroxybutanoyl-CoA <-> H2O + crotonyl-CoA | cytosol | - | (c5023) or (c2886) | -

Genes: c4792, c2767, c2887, c3441, c1127, c2886, c4793, c2467, c5023